One subsystem of Path2Models BMID000000140915, a genome-scale metabolic model of Bacillus coagulans (strain 2-6): 22 reactions and 25 genes.
The model assigns no subsystems; reactions are grouped by the KEGG pathway of their KEGG reaction, so a group may be only a fragment of its pathway. Arrows are two-way because the pipeline did not curate directions.

1. Acetyl-CoA:acetyl-CoA C-acetyltransferase, EC 2.3.1.16, 2.3.1.9
   CoA + acetoacetyl-CoA(4-) <=> 2 acetyl-CoA(4-)  (intracellular)
   Genes: BCO26_0198 or BCO26_2834

2. 3-Oxopropanoate:NAD+ oxidoreductase (decarboxylating, CoA-acetylating), EC 1.2.1.-, 1.2.1.18, 1.2.1.27
   CoA + 3-oxopropanoate + NAD(+) <=> NADH(2-) + CO(2) + acetyl-CoA(4-)  (intracellular)
   Genes: BCO26_0456 or MetaCyc_GHC1_472_MONOMER

3. 3-Oxopropanoate:NADP+ oxidoreductase (decarboxylating, CoA-acetylating), EC 1.2.1.-, 1.2.1.18
   CO(2) + acetyl-CoA(4-) + NADPH <=> CoA + 3-oxopropanoate + NADP(+)  (intracellular)
   Genes: BCO26_0456

4. beta-alanine:2-oxoglutarate aminotransferase, EC 2.6.1.19, 2.6.1.55
   3-oxopropanoate + L-glutamate <=> beta-alanine zwitterion + 2-oxoglutarate  (intracellular)
   Genes: BCO26_2481 or MetaCyc_GHC1_2547_MONOMER

5. L-Alanine:3-oxopropanoate aminotransferase, EC 2.6.1.18
   3-oxopropanoate + L-alanine zwitterion <=> beta-alanine zwitterion + pyruvate  (intracellular)
   Genes: BCO26_2481

6. (2S,3R)-3-hydroxybutane-1,2,3-tricarboxylate pyruvate-lyase (succinate-forming), EC 4.1.3.30
   pyruvate + succinate(2-) <=> (2S,3R)-3-hydroxybutane-1,2,3-tricarboxylate  (intracellular)
   Genes: MetaCyc_GHC1_563_MONOMER

7. (2S,3R)-3-Hydroxybutane-1,2,3-tricarboxylate hydro-lyase, EC 4.2.1.99
   (2S,3R)-3-hydroxybutane-1,2,3-tricarboxylate <=> (Z)-but-2-ene-1,2,3-tricarboxylate + H2O  (intracellular)
   Genes: MetaCyc_GHC1_1373_MONOMER

8. 2-Hydroxybutane-1,2,3-tricarboxylate hydro-lyase, EC 4.2.1.79
   (2R,3S)-2-methylcitrate <=> (Z)-but-2-ene-1,2,3-tricarboxylate + H2O  (intracellular)
   Genes: BCO26_0546

9. 3-oxopropanoate:NADP+ oxidoreductase (CoA-malonylating), EC 1.2.1.-, 1.2.1.18, 1.2.1.75
   H(+) + malonyl-CoA(5-) + NADPH <=> CoA + 3-oxopropanoate + NADP(+)  (intracellular)
   Genes: BCO26_0456

10. Acetyl-CoA:carbon-dioxide ligase (ADP-forming), EC 6.4.1.2
   H(+) + malonyl-CoA(5-) + ADP + phosphate <=> acetyl-CoA(4-) + ATP + bicarbonate  (intracellular)
   Genes: BCO26_1659 or BCO26_1660 or BCO26_1969 or BCO26_1970

11. (S)-Methylmalonate semialdehyde:NAD+ oxidoreductase (CoA-propanoylating), EC 1.2.1.27
   CoA + NAD(+) + (S)-methylmalonate semialdehyde <=> NADH(2-) + CO(2) + propionyl-CoA(4-)  (intracellular)
   Genes: BCO26_0456

12. 3-Oxopropanoate:NAD+ oxidoreductase (decarboxylating, CoA-acetylating), EC 1.2.1.18
   H(+) + NADH(2-) + (R)-methylmalonyl-CoA(5-) <=> CoA + NAD(+) + (S)-methylmalonate semialdehyde  (intracellular)
   Genes: BCO26_0456

13. 2-Hydroxybutyrate:NAD+ oxidoreductase, EC 1.1.1.27
   H(+) + NADH(2-) + 2-oxobutanoate <=> 2-hydroxybutyrate + NAD(+)  (intracellular)
   Genes: BCO26_0531 or BCO26_1424

14. propanoyl-CoA:phosphate propanoyltransferase, EC 2.3.1.8, 2.3.1.n10
   CoA + propanoyl phosphate <=> propionyl-CoA(4-) + phosphate  (intracellular)
   Genes: BCO26_2850

15. propanoyl-CoA:formate C-propanoyltransferase, EC 2.3.1.54
   formate + propionyl-CoA(4-) <=> CoA + 2-oxobutanoate  (intracellular)
   Genes: BCO26_2284

16. Propionyladenylate:CoA propionyltransferase, EC 6.2.1.1, 6.2.1.17
   H(+) + AMP + propionyl-CoA(4-) <=> CoA + propanoyl-AMP(1-)  (intracellular)
   Genes: BCO26_1992 or BCO26_2022

17. ATP:propanoate adenylyltransferase, EC 2.8.3.1, 6.2.1.1, 6.2.1.17
   H(+) + ATP + propionate <=> diphosphate(3-) + propanoyl-AMP(1-)  (intracellular)
   Genes: BCO26_1992 or BCO26_2022

18. glycerone-phosphate phosphate-lyase (methylglyoxal-forming), EC 4.2.3.3
   methylglyoxal + phosphate <=> glycerone phosphate  (intracellular)
   Genes: BCO26_1055 or MetaCyc_GHC1_1076_MONOMER

19. ATP:propanoate phosphotransferase, EC 2.7.2.1, 2.7.2.15
   ATP + propionate <=> propanoyl phosphate + ADP  (intracellular)
   Genes: BCO26_1984

20. Succinate:CoA ligase (ADP-forming), EC 6.2.1.4, 6.2.1.5
   ADP + phosphate + succinyl-CoA(5-) <=> CoA + succinate(2-) + ATP  (intracellular)
   Genes: BCO26_1117 or BCO26_1118

21. Succinate:CoA ligase (GDP-forming), EC 6.2.1.4
   H(+) + CoA + succinate(2-) + GTP <=> GDP(2-) + phosphate + succinyl-CoA(5-)  (intracellular)
   Genes: BCO26_1117 or BCO26_1118

22. (R)-Methylmalonyl-CoA CoA-carbonylmutase, EC 5.4.99.2
   succinyl-CoA(5-) <=> (R)-methylmalonyl-CoA(5-)  (intracellular)
   Genes: BCO26_2830

Genes: BCO26_1117, BCO26_1118, BCO26_0198, BCO26_2834, BCO26_2830, BCO26_0456, MetaCyc_GHC1_472_MONOMER, BCO26_2481, MetaCyc_GHC1_2547_MONOMER, BCO26_1055, MetaCyc_GHC1_1076_MONOMER, BCO26_1659, BCO26_1660, BCO26_1969, BCO26_1970, BCO26_2850, BCO26_2284, BCO26_0546, BCO26_1992, BCO26_2022, BCO26_1984, BCO26_0531, BCO26_1424, MetaCyc_GHC1_1373_MONOMER, MetaCyc_GHC1_563_MONOMER

Subsystem: Propanoate metabolism